Nucleotide metabolism - Sphingomonas sp. gentR
KEGG pathway spge01232
Organism: Sphingomonas sp. gentR
Projected from a reference pathway through KEGG orthologs, so not all of it need apply to this organism.
Only part of this genome's gene assignments is listed here.
Class: Pathway map

Reactions
  Xanthosine 5'-phosphate => GMP. ATP + Xanthosine 5'-phosphate + Ammonia <=> AMP + Diphosphate + GMP (R01230, EC 6.3.5.2). Catalysed by GMP synthase (glutamine-hydrolysing): guaA (V3I01_02395).
  Xanthosine 5'-phosphate => GMP. ATP + Xanthosine 5'-phosphate + L-Glutamine + H2O <=> AMP + Diphosphate + GMP + L-Glutamate (R01231, EC 6.3.5.2). Catalysed by GMP synthase (glutamine-hydrolysing): guaA.
  dCTP => dUTP. dCTP + H2O <=> dUTP + Ammonia (R02325, EC 3.5.4.13). Catalysed by dCTP deaminase: dcd (V3I01_02525).
  dTTP => dTMP. dTTP + H2O <=> dTMP + Diphosphate (R11323, EC 3.6.1.9). Catalysed by nucleoside triphosphate diphosphatase: mazG (V3I01_08355).
  ATP => AMP. ATP + H2O <=> AMP + Diphosphate (R00087, EC 3.6.1.9). Catalysed by nucleoside triphosphate diphosphatase: mazG.
  GTP => GMP. GTP + H2O <=> GMP + Diphosphate (R00426, EC 3.6.1.9). Catalysed by nucleoside triphosphate diphosphatase: mazG.
  UTP => UMP. UTP + H2O <=> UMP + Diphosphate (R00662, EC 3.6.1.9). Catalysed by nucleoside triphosphate diphosphatase: mazG.
  CTP => CMP. CTP + H2O <=> CMP + Diphosphate (R00515, EC 3.6.1.9). Catalysed by nucleoside triphosphate diphosphatase: mazG.
